O-glycan degradation in Escherichia coli CUMT8
Subsystem of AGORA2 Escherichia coli CUMT8, a genome-scale metabolic model of Escherichia coli CUMT8, version 2.01. It holds 5 reactions and 2 genes.

1. GD1b synthase
   CMP-N-acetyl-beta-neuraminate(2-) + ganglioside GM1 ⇌ CMP + GD1b + proton  (cytosol)
   Genes: ECMT8_RS16290

2. GD2 synthase
   N-Acetyl-D-galactosaminyl-1,4-beta-N-acetylneuraminyl-2,3-alpha-D- galactosyl-1,4-beta-D-glucosylceramide + CMP-N-acetyl-beta-neuraminate(2-) ⇌ CMP + GD2 + proton  (cytosol)
   Genes: ECMT8_RS16290

3. GQ1 synthase
   CMP-N-acetyl-beta-neuraminate(2-) + GT1a ⇌ CMP + GQ1 + proton  (cytosol)
   Genes: ECMT8_RS16290

4. GT1b synthase
   CMP-N-acetyl-beta-neuraminate(2-) + N-acetylneuraminosyl-D-galactosyl-N-acetyl-D-galactosaminyl-(N-acetylneuraminosyl)-D-galactosyl-D-glucosylceramide dianion ⇌ CMP + GT1b + proton  (cytosol)
   Genes: ECMT8_RS16290

5. Sialidase, Cytosol (Neu2)
   GT1b + Water → N-acetylneuraminate + GD1b  (cytosol)
   Genes: WP_000871517.1